Calvin-Benson cycle, glycolysis in Arabidopsis thaliana
Subsystem of Arnold2014_WT_cold_Loopless_Rmax (HAHerrmann/FluxSamplingCol0Fum2), a genome-scale metabolic model of Arabidopsis thaliana. It holds 4 reactions and 13 genes.

reaction | equation | compartment | EC | gene rule | PMID
PGAK_h: PGA kinase | Adenosine triphosphate + 3-Phosphoglycerate <-> Adenosine diphosphate + 3-Phospho-D-glyceroyl phosphate | chloroplast | 2.7.2.3 | PGK1 [AT3G12780] or AT1G56190 | -
TPI_h: TP isomerase | Glyceraldehyde 3-phosphate <-> Dihydroxyacetone phosphate | chloroplast | 5.3.1.1 | 2*(TPI [AT3G55440] or TIM [AT2G21170]) | -
FBPA_h: FBP aldolase | Dihydroxyacetone phosphate + Glyceraldehyde 3-phosphate <-> Fructose 1,6-bisphosphate | chloroplast | 4.1.2.13 | 4*(PDE345 [AT2G01140] or FBA5 [AT4G26530] or FBA8 [AT3G52930] or FBA2 [AT4G38970] or FBA4 [AT5G03690] or FBA1 [AT2G21330]) | -
FBPase_h | Fructose 1,6-bisphosphate + H2O, water -> Fructose 6-phosphate + Orthophosphate | chloroplast | 3.1.3.11 | 4*(HCEF1 [AT3G54050]) | -